Cardiolipin Biosynthesis CL(13:0/17:0/a-17:0/i-19:0) (SMP0269742)

Organism: Mus musculus
Category: Metabolite Pathway / Metabolic

Description
Cardiolipin (CL) is an important component of the inner mitochondrial membrane where it constitutes about 20% of the total lipid composition. It is essential for the optimal function of numerous enzymes that are involved in mitochondrial energy metabolism (Wikipedia). Cardiolipin biosynthesis occurs mainly in the mitochondria, but there also exists an alternative synthesis route for CDP-diacylglycerol that takes place in the endoplasmic reticulum. This second route may supplement this pathway. All membrane-localized enzymes are coloured dark green in the image. First, dihydroxyacetone phosphate (or glycerone phosphate) from glycolysis is used by the cytosolic enzyme glycerol-3-phosphate dehydrogenase [NAD(+)] to synthesize sn-glycerol 3-phosphate. Second, the mitochondrial outer membrane enzyme glycerol-3-phosphate acyltransferase esterifies an acyl-group to the sn-1 position of sn-glycerol 3-phosphate to form 1-acyl-sn-glycerol 3-phosphate (lysophosphatidic acid or LPA). Third, the enzyme 1-acyl-sn-glycerol-3-phosphate acyltransferase converts LPA into phosphatidic acid (PA or 1,2-diacyl-sn-glycerol 3-phosphate) by esterifying an acyl-group to the sn-2 position of the glycerol backbone. PA is then transferred to the inner mitochondrial membrane to continue cardiolipin synthesis. Fourth, magnesium-dependent phosphatidate cytidylyltransferase catalyzes the conversion of PA into CDP-diacylglycerol. Fifth, CDP-diacylglycerol--glycerol-3-phosphate 3-phosphatidyltransferase synthesizes phosphatidylglycerophosphate (PGP). Sixth, phosphatidylglycerophosphatase and protein-tyrosine phosphatase dephosphorylates PGP to form phosphatidylglycerol (PG). Last, cardiolipin synthase catalyzes the synthesis of cardiolipin by transferring a phosphatidyl group from a second CDP-diacylglycerol to PG. It requires a divalent metal cation cofactor.

References
PMID 3027100, PMID 3755721, PMID 3015943, PMID 1721057, PMID 16682971, PMID 16141072